A KEGG organism pathway
Organism: Drosophila arizonae (Eukaryotes > Animals > Insects > Diptera) (part 7 of 9)
Derived from the reference map by orthology, which does not show that the pathway is active here.

Further reactions:
  (GlcN)1 (Ino(acyl)-P)1 (Man)4 (EtN)1 (P)1 <=> (GlcN)1 (Ino(acyl)-P)1 (Man)4 (EtN)2 (P)2. Phosphatidylethanolamine + G00140 <=> 1,2-Diacyl-sn-glycerol + G00141 (R05923, EC 2.7.-.-). Catalysed by GPI ethanolamine phosphate transferase 2/3 subunit F: PIG-F; GPI ethanolamine phosphate transferase 3 subunit O: PIG-O.
  (GlcN)1 (Ino(acyl)-P)1 (Man)4 (EtN)2 (P)2 <=> (GlcN)1 (Ino(acyl)-P)1 (Man)4 (EtN)3 (P)3. Phosphatidylethanolamine + G00141 <=> 1,2-Diacyl-sn-glycerol + G00151 (R05924, EC 2.7.-.-). Catalysed by GPI ethanolamine phosphate transferase 2/3 subunit F: PIG-F; ethanolamine phosphate transferase 2 subunit G: PIG-G.
  2-Polyprenyl-6-methoxyphenol <=> 2-Polyprenyl-6-methoxy-1,4-benzoquinone. 2-Polyprenyl-6-methoxyphenol + Oxygen <=> 2-Polyprenyl-6-methoxy-1,4-benzoquinone + H2O (R08773, EC 1.14.13.-). Catalysed by 4-hydroxy-3-polyprenylbenzoate 5-hydroxylase / 2-methoxy-6-polyprenylphenol 4-hydroxylase: Coq6.
  2-Polyprenyl-6-methoxy-1,4-benzoquinone <=> 2-Polyprenyl-3-methyl-6-methoxy-1,4-benzoquinone. 2-Polyprenyl-6-methoxy-1,4-benzoquinone + S-Adenosyl-L-methionine <=> 2-Polyprenyl-3-methyl-6-methoxy-1,4-benzoquinone + S-Adenosyl-L-homocysteine (R08774). Catalysed by 2-methoxy-6-polyprenyl-1,4-benzoquinol methylase: Coq5.
  2-Polyprenyl-3-methyl-6-methoxy-1,4-benzoquinone <=> 2-Polyprenyl-3-methyl-5-hydroxy-6-methoxy-1,4-benzoquinone. 2-Polyprenyl-3-methyl-6-methoxy-1,4-benzoquinone + Reduced acceptor + Oxygen <=> 2-Polyprenyl-3-methyl-5-hydroxy-6-methoxy-1,4-benzoquinone + Acceptor + H2O (R08775, EC 1.14.13.-). Catalysed by 3-demethoxyubiquinol 3-hydroxylase: Coq7.
  L-Homocysteine <=> L-Methionine. S-Methyl-L-methionine + L-Homocysteine <=> 2 L-Methionine (R11063, EC 2.1.1.10). Catalysed by homocysteine S-methyltransferase: Bhmt (108610535), 108610537.
  Sucrose <=> D-Glucose + D-Fructose. Sucrose + H2O <=> D-Fructose + D-Glucose (R00801, EC 3.2.1.20). Catalysed by alpha-glucosidase: 108610181, Mal-B1 (108610182), 108617131, Mal-A4 (108617434), Mal-A3 (108617444), Mal-A2 (108617553), 108620783.
  alpha,alpha-Trehalose <=> D-Glucose. alpha,alpha-Trehalose + H2O <=> 2 D-Glucose (R00010, EC 3.2.1.28). Catalysed by alpha,alpha-trehalase: 108614928, Treh (108617163).
  UDP-glucose <=> alpha,alpha'-Trehalose 6-phosphate. UDP-glucose + alpha-D-Glucose 6-phosphate <=> UDP + alpha,alpha'-Trehalose 6-phosphate (R02737, EC 2.4.1.15). Catalysed by trehalose 6-phosphate synthase/phosphatase: Tps1 (108609641).
  alpha,alpha'-Trehalose 6-phosphate <=> alpha,alpha-Trehalose. alpha,alpha'-Trehalose 6-phosphate + H2O <=> alpha,alpha-Trehalose + Orthophosphate (R02778, EC 3.1.3.12). Catalysed by trehalose 6-phosphate phosphatase: 108610368, 108610369; trehalose 6-phosphate synthase/phosphatase: Tps1.
  UDP-glucuronate <=> D-Glucuronate. UDP-glucuronate + H2O <=> UDP + D-Glucuronate (R08615, EC 2.4.1.17). Catalysed by glucuronosyltransferase: 108609450, 108609549, Ugt36D1, Ugt36A1, Ugt37D1, Ugt307A1, Ugt36F1, Ugt301D1, 108614249, Ugt305A1, 108616208, Ugt49C1, Ugt317A1, 108620819, 108621622, Ugt49B2.
  D-Glucuronolactone <=> D-Glucarate. D-Glucuronolactone + NAD+ + 2 H2O <=> D-Glucarate + NADH + H+ (R02957, EC 1.2.1.3). Catalysed by aldehyde dehydrogenase (NAD+): 108610521, Aldh, 108621109.
  L-Arabitol <=> L-Arabinose. L-Arabitol + NAD+ <=> L-Arabinose + NADH + H+ (R01758, EC 1.1.1.21). Catalysed by aldehyde reductase: 108613040, 108613175, Akr1B (108613176), 108616577.
  L-Arabitol <=> L-Arabinose. L-Arabitol + NADP+ <=> L-Arabinose + NADPH + H+ (R01759, EC 1.1.1.21). Catalysed by aldehyde reductase: 108613040, 108613175, Akr1B, 108616577.
  (GlcNAc)3 (Man)3 (Asn)1 <=> (GlcNAc)3 (LFuc)1 (Man)3 (Asn)1. GDP-L-fucose + G00014 <=> GDP + G10770 (R09319, EC 2.4.1.68). Catalysed by glycoprotein 6-alpha-L-fucosyltransferase: FucT6.
  (Gal)1 (GlcNAc)3 (LFuc)1 (Man)3 (Asn)1 <=> (Gal)1 (GlcNAc)2 (LFuc)1 (Man)3 (Asn)1. G13057 + H2O <=> N-Acetyl-D-glucosamine + G13058 (R09323, EC 3.2.1.52). Catalysed by hexosaminidase: 108609144.
  (Gal)1 (GlcNAc)2 (LFuc)1 (Man)3 (Asn)1 <=> (Gal)1 (GlcNAc)2 (LFuc)2 (Man)3 (Asn)1. GDP-L-fucose + G13058 <=> GDP + G13059 (R09324, EC 2.4.1.-). Catalysed by alpha-1,3-fucosyltransferase: FucTD (108614171), 108614173, FucTC (108618818).
  (GlcNAc)3 (LFuc)1 (Man)3 (Asn)1 <=> (GlcNAc)3 (LFuc)2 (Man)3. GDP-L-fucose + G10770 <=> GDP + G05477 (R11318, EC 2.4.1.214). Catalysed by glycoprotein 3-alpha-L-fucosyltransferase: FucTA (108613431).
  (GlcNAc)3 (LFuc)2 (Man)3 <=> (GlcNAc)2 (LFuc)2 (Man)3 (Asn)1. G05477 + H2O <=> G10920 + N-Acetyl-D-glucosamine (R11317, EC 3.2.1.52). Catalysed by beta-hexosaminidase Fdl: fdl (108615752).
  (GlcNAc)4 (Man)3 (Xyl)1 (Asn)1 <=> (GlcNAc)4 (LFuc)1 (Man)3 (Xyl)1 (Asn)1. GDP-L-fucose + G00179 <=> GDP + G13056 (R09318, EC 2.4.1.214). Catalysed by glycoprotein 3-alpha-L-fucosyltransferase: FucTA.
  Indole-3-acetaldehyde <=> Indole-3-acetate. Indole-3-acetaldehyde + NAD+ + H2O <=> Indole-3-acetate + NADH + H+ (R02678, EC 1.2.1.3). Catalysed by aldehyde dehydrogenase (NAD+): 108610521, Aldh, 108621109.
  3,4-Dihydroxy-L-phenylalanine <=> 3,4-Dihydroxyphenylacetaldehyde. 3,4-Dihydroxy-L-phenylalanine + Oxygen + H2O <=> 3,4-Dihydroxyphenylacetaldehyde + CO2 + Ammonia + Hydrogen peroxide (R11916, EC 4.1.1.107). Catalysed by 3,4-dihydroxyphenylacetaldehyde synthase: amd (108611006).
  3,4-Dihydroxyphenylacetaldehyde <=> 3,4-Dihydroxyphenylacetate. 3,4-Dihydroxyphenylacetaldehyde + NAD+ + H2O <=> 3,4-Dihydroxyphenylacetate + NADH + H+ (R03300, EC 1.2.1.5). Catalysed by aldehyde dehydrogenase (NAD(P)+): Aldh-III.
  3,4-Dihydroxyphenylacetaldehyde <=> 3,4-Dihydroxyphenylacetate. 3,4-Dihydroxyphenylacetaldehyde + NADP+ + H2O <=> 3,4-Dihydroxyphenylacetate + NADPH + H+ (R03302, EC 1.2.1.5). Catalysed by aldehyde dehydrogenase (NAD(P)+): Aldh-III.
  Formylanthranilate <=> Anthranilate. Formylanthranilate + H2O <=> Formate + Anthranilate (R00988, EC 3.5.1.9). Catalysed by arylformamidase: KFase.
  L-Kynurenine <=> 4-(2-Aminophenyl)-2,4-dioxobutanoate. L-Kynurenine + 2-Oxoglutarate <=> 4-(2-Aminophenyl)-2,4-dioxobutanoate + L-Glutamate (R01956, EC 2.6.1.7). Catalysed by kynurenine---oxoglutarate transaminase / cysteine-S-conjugate beta-lyase / glutamine---phenylpyruvate transaminase: Kyat.
  3-Hydroxyanthranilate <=> Cinnavalininate. 2 3-Hydroxyanthranilate + 4 Oxygen <=> Cinnavalininate + 2 Superoxide + 2 Hydrogen peroxide + 2 H+ (R02670, EC 1.11.1.6). Catalysed by catalase: CatB, Cat.
  Nicotinate D-ribonucleotide <=> Nicotinate. Nicotinate D-ribonucleotide + Diphosphate + ADP + Orthophosphate <=> Nicotinate + 5-Phospho-alpha-D-ribose 1-diphosphate + ATP + H2O + H+ (R01724, EC 6.3.4.21). Catalysed by nicotinate phosphoribosyltransferase: Naprt (108609742).
  Nicotinate D-ribonucleotide <=> Nicotinate D-ribonucleoside. Nicotinate D-ribonucleotide + H2O <=> Nicotinate D-ribonucleoside + Orthophosphate (R03346, EC 3.1.3.5). Catalysed by 5'-nucleotidase: 108615267, Nt5b; 5'-nucleotidase: 108615001, 108617087, 108620475.
  Nicotinate D-ribonucleoside <=> Nicotinate. Nicotinate D-ribonucleoside + Orthophosphate <=> Nicotinate + alpha-D-Ribose 1-phosphate + H+ (R02295, EC 2.4.2.1). Catalysed by purine-nucleoside phosphorylase: 108612947, 108615763.
  NAD+ <=> NADP+. ATP + NAD+ <=> ADP + NADP+ (R00104, EC 2.7.1.23). Catalysed by NAD+ kinase: Nadk2 (108615367), Nadk1a (108615611), Nadk1b (108615615).
  NAD+ <=> Nicotinamide. NAD+ + Histone N6-acetyl-L-lysine + H2O <=> Nicotinamide + Histone-L-lysine + O-Acetyl-ADP-ribose + H+ (R10633, EC 2.3.1.286). Catalysed by NAD-dependent protein deacetylase sirtuin 1: Sirt1 (108611624); NAD-dependent protein deacetylase sirtuin 2: Sirt2 (108609186), 108615331; NAD-dependent protein deacetylase/lipoamidase sirtuin 4: Sirt4 (108619175); NAD-dependent protein deacetylase sirtuin 6: Sirt6 (108610911); NAD-dependent protein deacetylase sirtuin 7: Sirt7 (108612526).
  NAD+ <=> Nicotinamide. NAD+ + Protein N6-acetyl-L-lysine + H2O <=> Nicotinamide + Protein lysine + O-Acetyl-ADP-ribose + H+ (R10634, EC 2.3.1.286). Catalysed by NAD-dependent protein deacetylase sirtuin 1: Sirt1; NAD-dependent protein deacetylase sirtuin 2: Sirt2, 108615331; NAD-dependent protein deacetylase/lipoamidase sirtuin 4: Sirt4; NAD-dependent protein deacetylase sirtuin 6: Sirt6; NAD-dependent protein deacetylase sirtuin 7: Sirt7.
  dGDP <=> dGTP. dGTP + Pyruvate <=> dGDP + Phosphoenolpyruvate (R01858, EC 2.7.1.40). Catalysed by pyruvate kinase: 108613078, 108613084, 108613862, 108614013, 108620419.
  dGDP <=> dGMP. ATP + dGMP <=> ADP + dGDP (R02090, EC 2.7.4.8). Catalysed by guanylate kinase: 108612761.
  dCDP <=> dCMP. ATP + dCMP <=> ADP + dCDP (R01665, EC 2.7.4.14). Catalysed by UMP-CMP kinase: Cmpk.
  Links Enzyme N6-(lipoyl)lysine + 4-Methyl-2-oxopentanoate and [Dihydrolipoyllysine-residue (2-methylpropanoyl)transferase] S-(3-methylbutanoyl)dihydrolipoyllysine. 4-Methyl-2-oxopentanoate + Enzyme N6-(lipoyl)lysine <=> [Dihydrolipoyllysine-residue (2-methylpropanoyl)transferase] S-(3-methylbutanoyl)dihydrolipoyllysine + CO2 (R01702, EC 1.2.4.4). Catalysed by 2-oxoisovalerate dehydrogenase E1 component subunit alpha: BckdhA; 2-oxoisovalerate dehydrogenase E1 component subunit beta: BckdhB.
  L-Arginine <=> N(omega)-Hydroxyarginine. L-Arginine + Oxygen + NADPH + H+ <=> N(omega)-Hydroxyarginine + NADP+ + H2O (R00558, EC 1.14.13.39). Catalysed by nitric-oxide synthase, brain: Nos (108609612).
  N(omega)-Hydroxyarginine <=> Nitric oxide. NADPH + 2 N(omega)-Hydroxyarginine + 2 Oxygen + H+ <=> NADP+ + 2 Nitric oxide + 2 L-Citrulline + 2 H2O (R00111, EC 1.14.13.39). Catalysed by nitric-oxide synthase, brain: Nos.
  4-Aminobutanoate <=> Homocarnosine. Homocarnosine + H2O <=> 4-Aminobutanoate + L-Histidine (R01992, EC 3.4.13.18). Catalysed by cytosolic nonspecific dipeptidase: 108609647, Cndp2.
  D-Arginine <=> 5-Guanidino-2-oxopentanoate. D-Arginine + H2O + Oxygen <=> 5-Guanidino-2-oxopentanoate + Ammonia + Hydrogen peroxide (R02923, EC 1.4.3.3). Catalysed by D-amino-acid oxidase: Daao2.
  L-Citrulline <=> L-Arginine. 2 L-Arginine + 4 Oxygen + 3 NADPH + 3 H+ <=> 2 Nitric oxide + 2 L-Citrulline + 3 NADP+ + 4 H2O (R00557, EC 1.14.13.39). Catalysed by nitric-oxide synthase, brain: Nos.
  Pyridoxal phosphate <=> Pyridoxamine phosphate. Pyridoxamine phosphate + H2O + Oxygen <=> Pyridoxal phosphate + Ammonia + Hydrogen peroxide (R00277, EC 1.4.3.5). Catalysed by pyridoxamine 5'-phosphate oxidase: 108612903, sgll.
  Pyridoxamine phosphate <=> Pyridoxamine. ATP + Pyridoxamine <=> ADP + Pyridoxamine phosphate (R02493, EC 2.7.1.35). Catalysed by pyridoxine kinase: Pdxk.
  Pyridoxamine phosphate <=> Pyridoxamine. Pyridoxamine + Orthophosphate <=> Pyridoxamine phosphate + H2O (R02494, EC 3.1.3.74). Catalysed by pyridoxal phosphate phosphatase PHOSPHO2: 108618447, 108618461.
  D-Glucono-1,5-lactone <=> D-Glucose. D-Glucose + Quinone <=> D-Glucono-1,5-lactone + Hydroquinone (R00305, EC 1.1.5.9). Catalysed by glucose 1-dehydrogenase (FAD, quinone): Gld (108621644).
  Tryptamine <=> Indole-3-acetaldehyde. Tryptamine + H2O + Oxygen <=> Indole-3-acetaldehyde + Ammonia + Hydrogen peroxide (R02173, EC 1.4.3.4). Catalysed by monoamine oxidase: shps.
  Androstenedione <=> 5alpha-Androstane-3,17-dione. 5alpha-Androstane-3,17-dione + NADP+ <=> Androstenedione + NADPH + H+ (R10242, EC 1.3.1.22). Catalysed by 3-oxo-5-alpha-steroid 4-dehydrogenase 3 / polyprenol reductase: 108611676.
  Androsterone <=> Androsterone glucuronide. Androsterone + UDP-glucuronate <=> Androsterone glucuronide + UDP (R02478, EC 2.4.1.17). Catalysed by glucuronosyltransferase: 108609450, 108609549, Ugt36D1, Ugt36A1, Ugt37D1, Ugt307A1, Ugt36F1, Ugt301D1, 108614249, Ugt305A1, 108616208, Ugt49C1, Ugt317A1, 108620819, 108621622, Ugt49B2.
  Estrone <=> Estrone 3-sulfate. 3'-Phosphoadenylyl sulfate + Estrone <=> Adenosine 3',5'-bisphosphate + Estrone 3-sulfate (R02350, EC 2.8.2.4). Catalysed by estrone sulfotransferase: St2 (108621387).
  Estrone <=> Estradiol-17beta. Estradiol-17beta + NAD+ <=> Estrone + NADH + H+ (R02352, EC 1.1.1.62). Catalysed by 17beta-estradiol 17-dehydrogenase / very-long-chain 3-oxoacyl-CoA reductase: spidey (108618449); 17beta-estradiol 17-dehydrogenase / 3alpha(17beta)-hydroxysteroid dehydrogenase (NAD+) / 3-oxoacyl-[acyl-carrier protein] reductase alpha subunit: 108620169.
  Testosterone <=> Androstenediol. Testosterone + H+ + NADH <=> Androstenediol + NAD+ (R02499, EC 1.1.1.145, 5.3.3.1). Catalysed by 3beta-hydroxy-Delta5-steroid dehydrogenase / steroid Delta-isomerase: 108612818.
  Estriol <=> 16alpha-Hydroxyestrone. Estriol + NAD+ <=> 16alpha-Hydroxyestrone + NADH + H+ (R04681, EC 1.1.1.62). Catalysed by 17beta-estradiol 17-dehydrogenase / very-long-chain 3-oxoacyl-CoA reductase: spidey; 17beta-estradiol 17-dehydrogenase / 3alpha(17beta)-hydroxysteroid dehydrogenase (NAD+) / 3-oxoacyl-[acyl-carrier protein] reductase alpha subunit: 108620169.
  Estriol <=> 16alpha-Hydroxyestrone. Estriol + NADP+ <=> 16alpha-Hydroxyestrone + NADPH + H+ (R04682, EC 1.1.1.62). Catalysed by 17beta-estradiol 17-dehydrogenase / very-long-chain 3-oxoacyl-CoA reductase: spidey; 17beta-estradiol 17-dehydrogenase / 3alpha(17beta)-hydroxysteroid dehydrogenase (NAD+) / 3-oxoacyl-[acyl-carrier protein] reductase alpha subunit: 108620169.
  Estrone <=> Estradiol-17beta. Estradiol-17beta + NADP+ <=> Estrone + NADPH + H+ (R02353, EC 1.1.1.62). Catalysed by 17beta-estradiol 17-dehydrogenase / very-long-chain 3-oxoacyl-CoA reductase: spidey; 17beta-estradiol 17-dehydrogenase / 3alpha(17beta)-hydroxysteroid dehydrogenase (NAD+) / 3-oxoacyl-[acyl-carrier protein] reductase alpha subunit: 108620169.
  Thymidine <=> dTMP. ATP + Thymidine <=> ADP + dTMP (R01567, EC 2.7.1.145). Catalysed by deoxynucleoside kinase: dnk.
  Thymidine <=> dTMP. dTMP + H2O <=> Thymidine + Orthophosphate (R01569, EC 3.1.3.5). Catalysed by 5'-nucleotidase: 108615267, Nt5b; 5'-nucleotidase: 108615001, 108617087, 108620475.
  Biotin <=> Biotinyl-5'-AMP. ATP + Biotin <=> Diphosphate + Biotinyl-5'-AMP (R01074, EC 6.3.4.10, 6.3.4.11, 6.3.4.15, 6.3.4.9). Catalysed by biotin---protein ligase: Hcs (108614926).
  Biotinyl-5'-AMP <=> Holo-[carboxylase]. Biotinyl-5'-AMP + Apo-[carboxylase] <=> AMP + Holo-[carboxylase] (R05145, EC 6.3.4.10, 6.3.4.11, 6.3.4.15, 6.3.4.9). Catalysed by biotin---protein ligase: Hcs.
  HCO3- <=> CO2. HCO3- + H+ <=> CO2 + H2O (R10092, EC 4.2.1.1). Catalysed by carbonic anhydrase: CAH4 (108608925), CAH6 (108609808), CAH9 (108611175), CAH1 (108611497), CAH8 (108613146), CAH2 (108613976), CAH13 (108616931), CAH15 (108617154), CAH3 (108619560), CAH5 (108620288), CAH7 (108621655); carbonic anhydrase: CAHbeta (108617062).
  Starch <=> Dextrin. Starch <=> Dextrin + Maltose (R02112, EC 3.2.1.1). Catalysed by alpha-amylase: 108615849, Amyrel (108616978).
  Maltodextrin <=> Maltose. Maltodextrin + H2O <=> Maltose (R11262, EC 3.2.1.1). Catalysed by alpha-amylase: 108615849, Amyrel.
  Maltose <=> D-Glucose. Maltose + H2O <=> 2 D-Glucose (R00028, EC 3.2.1.20). Catalysed by alpha-glucosidase: 108610181, Mal-B1, 108617131, Mal-A4, Mal-A3, Mal-A2, 108620783.
  S-Adenosyl-L-homocysteine <=> S-Adenosyl-L-methionine. S-Adenosyl-L-methionine + Glycine <=> S-Adenosyl-L-homocysteine + Sarcosine (R00367, EC 2.1.1.20). Catalysed by glycine N-methyltransferase: Gnmt (108608851).
  6-Pyruvoyltetrahydropterin <=> 6-Lactoyl-5,6,7,8-tetrahydropterin. 6-Lactoyl-5,6,7,8-tetrahydropterin + NADP+ <=> 6-Pyruvoyltetrahydropterin + NADPH + H+ (R04285, EC 1.1.1.21). Catalysed by aldehyde reductase: 108613040, 108613175, Akr1B, 108616577.
  6-Lactoyl-5,6,7,8-tetrahydropterin <=> Tetrahydrobiopterin. Tetrahydrobiopterin + NADP+ <=> 6-Lactoyl-5,6,7,8-tetrahydropterin + NADPH + H+ (R01813, EC 1.1.1.153). Catalysed by sepiapterin reductase: 108620013, Sptr.
  Tetrahydrobiopterin <=> Dihydrobiopterin. Dihydrobiopterin + NADH + H+ <=> Tetrahydrobiopterin + NAD+ (R01793, EC 1.5.1.34). Catalysed by dihydropteridine reductase: Dhpr (108612533).
  7,8-Dihydrobiopterin <=> Sepiapterin. 7,8-Dihydrobiopterin + NADP+ <=> Sepiapterin + NADPH + H+ (R02975, EC 1.1.1.153). Catalysed by sepiapterin reductase: 108620013, Sptr.
  Tetrahydrobiopterin <=> Dihydrobiopterin. Dihydrobiopterin + NADPH + H+ <=> Tetrahydrobiopterin + NADP+ (R01794, EC 1.5.1.34). Catalysed by dihydropteridine reductase: Dhpr.
  Tetrahydrobiopterin <=> 4a-Hydroxytetrahydrobiopterin. L-Phenylalanine + Tetrahydrobiopterin + Oxygen <=> L-Tyrosine + 4a-Hydroxytetrahydrobiopterin (R07211, EC 1.14.16.1). Catalysed by phenylalanine-4-hydroxylase: Hn.
  4a-Hydroxytetrahydrobiopterin <=> Dihydrobiopterin. 4a-Hydroxytetrahydrobiopterin <=> Dihydrobiopterin + H2O (R04734, EC 4.2.1.96). Catalysed by 4a-hydroxytetrahydrobiopterin dehydratase: Pcd (108616231).
  Tetrahydrobiopterin <=> 4a-Hydroxytetrahydrobiopterin. L-Tyrosine + Tetrahydrobiopterin + Oxygen <=> 3,4-Dihydroxy-L-phenylalanine + 4a-Hydroxytetrahydrobiopterin (R07212, EC 1.14.16.2). Catalysed by tyrosine 3-monooxygenase: ple.
  Tetrahydrobiopterin <=> 4a-Hydroxytetrahydrobiopterin. L-Tryptophan + Tetrahydrobiopterin + Oxygen <=> 5-Hydroxy-L-tryptophan + 4a-Hydroxytetrahydrobiopterin (R07213, EC 1.14.16.4). Catalysed by tryptophan 5-monooxygenase: Trhn.
  Tetrahydrobiopterin <=> 6-(1'-Hydroxy-2'-oxopropyl)-tetrahydropterin. Tetrahydrobiopterin + NADP+ <=> 6-(1'-Hydroxy-2'-oxopropyl)-tetrahydropterin + NADPH + H+ (R11764, EC 1.1.1.21). Catalysed by aldehyde reductase: 108613040, 108613175, Akr1B, 108616577.
  6-(1'-Hydroxy-2'-oxopropyl)-tetrahydropterin <=> 6-Pyruvoyltetrahydropterin. 6-(1'-Hydroxy-2'-oxopropyl)-tetrahydropterin + NADP+ <=> 6-Pyruvoyltetrahydropterin + NADPH + H+ (R11763, EC 1.1.1.153). Catalysed by sepiapterin reductase: 108620013, Sptr.
  Tetrahydrobiopterin <=> 7,8-Dihydrobiopterin. Tetrahydrobiopterin + NADP+ <=> 7,8-Dihydrobiopterin + NADPH + H+ (R11765, EC 1.5.1.3). Catalysed by dihydrofolate reductase: Dhfr.
  N-Acetylneuraminate <=> N-Acetyl-D-mannosamine. N-Acetylneuraminate <=> N-Acetyl-D-mannosamine + Pyruvate (R01811, EC 4.1.3.3). Catalysed by N-acetylneuraminate lyase: 108619427.
  Tyramine <=> 4-Hydroxyphenylacetaldehyde. Tyramine + H2O + Oxygen <=> 4-Hydroxyphenylacetaldehyde + Ammonia + Hydrogen peroxide (R02382, EC 1.4.3.4). Catalysed by monoamine oxidase: shps.
  Very-long-chain acyl-CoA <=> Very-long-chain trans-2,3-dehydroacyl-CoA. Very-long-chain acyl-CoA + NADP+ <=> Very-long-chain trans-2,3-dehydroacyl-CoA + NADPH + H+ (R10828, EC 1.3.1.93). Catalysed by very-long-chain enoyl-CoA reductase: Sc2 (108613041).
  Sphinganine <=> Sphinganine 1-phosphate. ATP + Sphinganine <=> ADP + Sphinganine 1-phosphate (R02976, EC 2.7.1.91). Catalysed by sphingosine kinase: Sk2, Sk1.
  Ethanolamine phosphate <=> Acetaldehyde. Ethanolamine phosphate + H2O <=> Acetaldehyde + Ammonia + Orthophosphate (R00748, EC 4.2.3.2). Catalysed by ethanolamine-phosphate phospho-lyase: 108619486.
  Sphinganine <=> Dihydroceramide. Dihydroceramide + H2O <=> Fatty acid + Sphinganine (R06518, EC 3.5.1.23). Catalysed by neutral ceramidase: CDase.
  Sphinganine <=> Sphinganine 1-phosphate. Sphinganine 1-phosphate + H2O <=> Sphinganine + Orthophosphate (R06520, EC 3.1.3.4). Catalysed by phospholipid phosphatase: laza, 108613957, 108613958, 108613959, 108613960, wun, wun2.
  Phytosphingosine <=> Phytoceramide. Phytoceramide + H2O <=> Fatty acid + Phytosphingosine (R06528, EC 3.5.1.23). Catalysed by neutral ceramidase: CDase.
  N-Acylsphingosine <=> Ceramide 1-phosphate. ATP + N-Acylsphingosine <=> ADP + Ceramide 1-phosphate (R01495, EC 2.7.1.138). Catalysed by ceramide kinase: Cerk (108608627).
  N-Acylsphingosine <=> Sphingosine. Acyl-CoA + Sphingosine <=> CoA + N-Acylsphingosine (R01496, EC 2.3.1.291). Catalysed by sphingoid base N-palmitoyltransferase: schlank.
  Sphingosine <=> Psychosine. UDP-alpha-D-galactose + Sphingosine <=> UDP + Psychosine (R01928, EC 2.4.1.47). Catalysed by ceramide galactosyltransferase: Ugt50B3.
  Sphingosine <=> Sphingosine 1-phosphate. Sphingosine 1-phosphate + H2O <=> Sphingosine + Orthophosphate (R06521, EC 3.1.3.4). Catalysed by phospholipid phosphatase: laza, 108613957, 108613958, 108613959, 108613960, wun, wun2.
  N-Acylsphingosine <=> Glucosylceramide. Glucosylceramide + H2O <=> D-Glucose + N-Acylsphingosine (R01498, EC 3.2.1.45). Catalysed by glucosylceramidase: Gba1b (108609056), Gba1a (108621458); non-lysosomal glucosylceramidase: 108611654.
  N-Acylsphingosine <=> Sphingomyelin. Sphingomyelin + H2O <=> N-Acylsphingosine + Choline phosphate (R02541, EC 3.1.4.12). Catalysed by sphingomyelin phosphodiesterase: 108609096, 108616870; sphingomyelin phosphodiesterase 2: nSMase (108613784); sphingomyelin phosphodiesterase 4: 108620749.
  N-Acylsphingosine <=> Ceramide 1-phosphate. Ceramide 1-phosphate + H2O <=> N-Acylsphingosine + Orthophosphate (R06522, EC 3.1.3.4). Catalysed by phospholipid phosphatase: laza, 108613957, 108613958, 108613959, 108613960, wun, wun2.
  S-(Hydroxymethyl)glutathione <=> S-Formylglutathione. S-(Hydroxymethyl)glutathione + NAD+ <=> S-Formylglutathione + NADH + H+ (R06983, EC 1.1.1.284). Catalysed by S-(hydroxymethyl)glutathione dehydrogenase / alcohol dehydrogenase: Fdh.
  S-Formylglutathione <=> Formate. S-Formylglutathione + H2O <=> Formate + Glutathione (R00527, EC 3.1.2.12). Catalysed by S-formylglutathione hydrolase: 108608927.
  (GlcNAc)2 (Man)5 (Asn)1 <=> (GlcNAc)3 (Man)5 (Asn)1. UDP-N-acetyl-D-glucosamine + G00012 <=> UDP + G00013 (R05983, EC 2.4.1.101). Catalysed by alpha-1,3-mannosyl-glycoprotein beta-1,2-N-acetylglucosaminyltransferase: Mgat1 (108616949).
  Molybdoenzyme molybdenum cofactor <=> Thio-molybdenum cofactor. Molybdoenzyme molybdenum cofactor + L-Cysteine + Reduced acceptor + H+ <=> Thio-molybdenum cofactor + L-Alanine + H2O + Acceptor (R11583, EC 2.8.1.9). Catalysed by molybdenum cofactor sulfurtransferase: mal (108619921).
  Dopamine <=> 3,4-Dihydroxyphenylacetaldehyde. Dopamine + H2O + Oxygen <=> 3,4-Dihydroxyphenylacetaldehyde + Ammonia + Hydrogen peroxide (R04300, EC 1.4.3.4). Catalysed by monoamine oxidase: shps.
  3-Methoxytyramine <=> 3-Methoxy-4-hydroxyphenylacetaldehyde. 3-Methoxytyramine + H2O + Oxygen <=> 3-Methoxy-4-hydroxyphenylacetaldehyde + Hydrogen peroxide + Ammonia (R04890, EC 1.4.3.4). Catalysed by monoamine oxidase: shps.
  3-Methoxy-4-hydroxyphenylacetaldehyde <=> Homovanillate. 3-Methoxy-4-hydroxyphenylacetaldehyde + NAD+ + H2O <=> Homovanillate + NADH + H+ (R04888, EC 1.2.1.5). Catalysed by aldehyde dehydrogenase (NAD(P)+): Aldh-III.
  3-Methoxy-4-hydroxyphenylacetaldehyde <=> Homovanillate. 3-Methoxy-4-hydroxyphenylacetaldehyde + NADP+ + H2O <=> Homovanillate + NADPH + H+ (R04889, EC 1.2.1.5). Catalysed by aldehyde dehydrogenase (NAD(P)+): Aldh-III.
  gamma-L-Glutamyl-L-cysteine <=> 5-Oxoproline + L-Cysteine (R02743, EC 4.3.2.9). Catalysed by gamma-glutamylcyclotransferase: 108612658, 108612672.
  Propanoate <=> Propanoyl-CoA. ATP + Propanoate + CoA <=> AMP + Diphosphate + Propanoyl-CoA (R00925, EC 6.2.1.1). Catalysed by acetyl-CoA synthetase: AcCoAS.
  D-Tagatose 6-phosphate <=> D-Tagatose 1,6-bisphosphate. D-Tagatose 6-phosphate + ATP <=> D-Tagatose 1,6-bisphosphate + ADP (R03236, EC 2.7.1.11). Catalysed by 6-phosphofructokinase 1: Pfk.
  D-Tagatose 6-phosphate <=> D-Tagatose 1,6-bisphosphate. CTP + D-Tagatose 6-phosphate <=> CDP + D-Tagatose 1,6-bisphosphate (R03237, EC 2.7.1.11). Catalysed by 6-phosphofructokinase 1: Pfk.
  D-Tagatose 6-phosphate <=> D-Tagatose 1,6-bisphosphate. UTP + D-Tagatose 6-phosphate <=> UDP + D-Tagatose 1,6-bisphosphate (R03238, EC 2.7.1.11). Catalysed by 6-phosphofructokinase 1: Pfk.
  D-Tagatose 6-phosphate <=> D-Tagatose 1,6-bisphosphate. ITP + D-Tagatose 6-phosphate <=> IDP + D-Tagatose 1,6-bisphosphate (R03239, EC 2.7.1.11). Catalysed by 6-phosphofructokinase 1: Pfk.
  D-myo-Inositol 1,4,5-trisphosphate <=> 1D-myo-Inositol 1,4-bisphosphate. D-myo-Inositol 1,4,5-trisphosphate + H2O <=> 1D-myo-Inositol 1,4-bisphosphate + Orthophosphate (R03394, EC 3.1.3.56). Catalysed by inositol polyphosphate 5-phosphatase INPP5A: 5PtaseI.
  1D-myo-Inositol 1,4-bisphosphate <=> myo-Inositol 4-phosphate. 1D-myo-Inositol 1,4-bisphosphate + H2O <=> myo-Inositol 4-phosphate + Orthophosphate (R03393, EC 3.1.3.57). Catalysed by inositol polyphosphate 1-phosphatase: Ipp.
  myo-Inositol 4-phosphate <=> myo-Inositol. myo-Inositol 4-phosphate + H2O <=> myo-Inositol + Orthophosphate (R01186, EC 3.1.3.25). Catalysed by myo-inositol-1(or 4)-monophosphatase: 108612559, 108612561, 108613103, 108613109.
  D-myo-Inositol 1,4,5-trisphosphate <=> 1D-myo-Inositol 1,3,4,5-tetrakisphosphate. 1D-myo-Inositol 1,3,4,5-tetrakisphosphate + H2O <=> D-myo-Inositol 1,4,5-trisphosphate + Orthophosphate (R03434, EC 3.1.3.62). Catalysed by multiple inositol-polyphosphate phosphatase / 2,3-bisphosphoglycerate 3-phosphatase: Mipp1, Mipp2.
  D-myo-Inositol 1,4,5-trisphosphate <=> 1D-myo-Inositol 1,4,5,6-tetrakisphosphate. ATP + D-myo-Inositol 1,4,5-trisphosphate <=> ADP + 1D-myo-Inositol 1,4,5,6-tetrakisphosphate (R05800, EC 2.7.1.151). Catalysed by inositol-polyphosphate multikinase: Ipk2.
  1D-myo-Inositol 1,4,5,6-tetrakisphosphate <=> 1D-myo-Inositol 1,3,4,5,6-pentakisphosphate. ATP + 1D-myo-Inositol 1,4,5,6-tetrakisphosphate <=> ADP + 1D-myo-Inositol 1,3,4,5,6-pentakisphosphate (R05801, EC 2.7.1.151). Catalysed by inositol-polyphosphate multikinase: Ipk2.
  4-Aminobutyraldehyde <=> 4-Aminobutanoate. 4-Aminobutyraldehyde + NADP+ + H2O <=> 4-Aminobutanoate + NADPH + H+ (R01986, EC 1.2.1.3). Catalysed by aldehyde dehydrogenase (NAD+): 108610521, Aldh, 108621109.
  4-Aminobutyraldehyde <=> 4-Aminobutanoate. 4-Aminobutyraldehyde + NAD+ + H2O <=> 4-Aminobutanoate + NADH + H+ (R02549, EC 1.2.1.3). Catalysed by aldehyde dehydrogenase (NAD+): 108610521, Aldh, 108621109.
  Putrescine <=> N-Acetylputrescine. Acetyl-CoA + Putrescine <=> CoA + N-Acetylputrescine (R01154, EC 2.3.1.57). Catalysed by diamine N-acetyltransferase: 108608904.
  Spermidine <=> Spermine. S-Adenosylmethioninamine + Spermidine <=> 5'-Methylthioadenosine + Spermine (R02869, EC 2.5.1.22). Catalysed by spermine synthase: Sms (108614587).
  5-Hydroxy-N-formylkynurenine <=> 5-Hydroxykynurenine. 5-Hydroxy-N-formylkynurenine + H2O <=> 5-Hydroxykynurenine + Formate (R04911, EC 3.5.1.9). Catalysed by arylformamidase: KFase.
  L-Noradrenaline <=> 3,4-Dihydroxymandelaldehyde. L-Noradrenaline + H2O + Oxygen <=> 3,4-Dihydroxymandelaldehyde + Ammonia + Hydrogen peroxide (R02532, EC 1.4.3.4). Catalysed by monoamine oxidase: shps.
  3,4-Dihydroxymandelaldehyde <=> L-Adrenaline. L-Adrenaline + H2O + Oxygen <=> 3,4-Dihydroxymandelaldehyde + Methylamine + Hydrogen peroxide (R02919, EC 1.4.3.4). Catalysed by monoamine oxidase: shps.
  L-Metanephrine <=> 3-Methoxy-4-hydroxyphenylglycolaldehyde. L-Metanephrine + H2O + Oxygen <=> 3-Methoxy-4-hydroxyphenylglycolaldehyde + Hydrogen peroxide + Methylamine (R04894, EC 1.4.3.4). Catalysed by monoamine oxidase: shps.
  3-Methoxy-4-hydroxyphenylglycolaldehyde <=> 3-Methoxy-4-hydroxymandelate. 3-Methoxy-4-hydroxyphenylglycolaldehyde + NAD+ + H2O <=> 3-Methoxy-4-hydroxymandelate + NADH + H+ (R04891, EC 1.2.1.5). Catalysed by aldehyde dehydrogenase (NAD(P)+): Aldh-III.
  3-Methoxy-4-hydroxyphenylglycolaldehyde <=> 3-Methoxy-4-hydroxymandelate. 3-Methoxy-4-hydroxyphenylglycolaldehyde + NADP+ + H2O <=> 3-Methoxy-4-hydroxymandelate + NADPH + H+ (R04892, EC 1.2.1.5). Catalysed by aldehyde dehydrogenase (NAD(P)+): Aldh-III.
  3,4-Dihydroxymandelaldehyde <=> 3,4-Dihydroxyphenylethyleneglycol. 3,4-Dihydroxyphenylethyleneglycol + NAD+ <=> 3,4-Dihydroxymandelaldehyde + NADH + H+ (R04880, EC 1.1.1.1). Catalysed by alcohol dehydrogenase: 108611142, 108611143; S-(hydroxymethyl)glutathione dehydrogenase / alcohol dehydrogenase: Fdh.
  3,4-Dihydroxymandelaldehyde <=> 3,4-Dihydroxymandelate. 3,4-Dihydroxymandelaldehyde + NAD+ + H2O <=> 3,4-Dihydroxymandelate + NADH + H+ (R04882, EC 1.2.1.5). Catalysed by aldehyde dehydrogenase (NAD(P)+): Aldh-III.
  3,4-Dihydroxymandelaldehyde <=> 3,4-Dihydroxymandelate. 3,4-Dihydroxymandelaldehyde + NADP+ + H2O <=> 3,4-Dihydroxymandelate + NADPH + H+ (R04883, EC 1.2.1.5). Catalysed by aldehyde dehydrogenase (NAD(P)+): Aldh-III.
  L-Normetanephrine <=> 3-Methoxy-4-hydroxyphenylglycolaldehyde. L-Normetanephrine + H2O + Oxygen <=> 3-Methoxy-4-hydroxyphenylglycolaldehyde + Ammonia + Hydrogen peroxide (R04893, EC 1.4.3.4). Catalysed by monoamine oxidase: shps.
  L-Glutamate 5-semialdehyde <=> L-Glutamate. L-Glutamate 5-semialdehyde + NAD+ + H2O <=> L-Glutamate + NADH + H+ (R00245, EC 1.2.1.88). Catalysed by 1-pyrroline-5-carboxylate dehydrogenase: P5CDh1, P5CDh2.
  3'-Phosphoadenylyl sulfate <=> Adenylyl sulfate. 3'-Phosphoadenylyl sulfate + H2O <=> Adenylyl sulfate + Orthophosphate (R00508, EC 3.1.3.7). Catalysed by 3'(2'), 5'-bisphosphate nucleotidase: 108621388; Golgi-resident PAP phosphatase: 108619261.
  D-Galactose <=> Galactitol. D-Galactose + NADH + H+ <=> Galactitol + NAD+ (R01093, EC 1.1.1.21). Catalysed by aldehyde reductase: 108613040, 108613175, Akr1B, 108616577.
  D-Galactose <=> Galactitol. D-Galactose + NADPH + H+ <=> Galactitol + NADP+ (R01095, EC 1.1.1.21). Catalysed by aldehyde reductase: 108613040, 108613175, Akr1B, 108616577.
  Lactose <=> alpha-D-Glucose + D-Galactose. Lactose + H2O <=> alpha-D-Glucose + D-Galactose (R01678, EC 3.2.1.23). Catalysed by beta-galactosidase: Gal, Ect3.

This pathway is Metabolic pathways - Drosophila arizonae.
KEGG pathway daz01100
